S1SBMLmodel (Benjamin-Reyes-S/MitoCore-curation-workflow): Mitochondrial transporters - uncharacterised
Organism: Homo sapiens
24 reactions.

reaction | equation | compartment | EC | gene rule | PMID
ASNtm: ASNtm Unknown amino acid carrier - L-Asparagine | L-Asparagine [cytosol] <=> L-Asparagine [mitochondrion] | several | - | unknown gene | -
r1437: r1437 Unknown amino acid carrier - L-Cysteine | L-Cysteine [cytosol] <=> L-Cysteine [mitochondrion] | several | - | unknown gene | -
GLNtm: GLNtm Unknown amino acid carrier - L-Glutamine | L-Glutamine [cytosol] <=> L-Glutamine [mitochondrion] | several | - | unknown gene | -
PROtm: PROtm Unknown amino acid carrier - L-Proline | L-Proline [cytosol] <=> L-Proline [mitochondrion] | several | - | unknown gene | -
r1078: r1078 Unknown amino acid carrier - L-Tyrosine | L-Tyrosine [cytosol] <=> L-Tyrosine [mitochondrion] | several | - | unknown gene | -
r1436: r1436 Unknown amino acid carrier - L-Methionine | L-Methionine [cytosol] <=> L-Methionine [mitochondrion] | several | - | unknown gene | -
r1455: r1455 Unknown amino acid carrier - L-Phenylalanine | L-Phenylalanine [cytosol] <=> L-Phenylalanine [mitochondrion] | several | - | unknown gene | -
TRPtm_MitoCore: TRPtm MitoCore Unknown amino acid carrier - L-Tryptophan | L-Tryptophan [cytosol] <=> L-Tryptophan [mitochondrion] | several | - | unknown gene | -
GLYtm: GLYtm Unknown amino acid carrier - Glycine | Glycine [cytosol] <=> Glycine [mitochondrion] | several | - | unknown gene | -
ILEt5m: ILEt5m Unknown amino acid carrier - L-Isoleucine | L-Isoleucine [cytosol] <=> L-Isoleucine [mitochondrion] | several | - | unknown gene | -
LEUt5m: LEUt5m Unknown amino acid carrier - L-Leucine | L-Leucine [cytosol] <=> L-Leucine [mitochondrion] | several | - | unknown gene | -
VALt5m: VALt5m Unknown amino acid carrier - L-Valine | L-Valine [cytosol] <=> L-Valine [mitochondrion] | several | - | unknown gene | -
r1434: r1434 Unknown amino acid carrier - L-Alanine | L-Alanine [cytosol] <=> L-Alanine [mitochondrion] | several | - | unknown gene | -
r1435: r1435 Unknown amino acid carrier - L-Serine | L-Serine [cytosol] <=> L-Serine [mitochondrion] | several | - | unknown gene | -
r1440: r1440 Unknown amino acid carrier - L-Threonine | L-Threonine [cytosol] <=> L-Threonine [mitochondrion] | several | - | unknown gene | -
BALAtmr: BALAtmr Beta-alanine reversible mitochondrial transport (diffusion) | beta-Alanine [cytosol] <=> beta-Alanine [mitochondrion] | several | - | unknown gene | -
UREAtm: UREAtm Urea transport | Urea [cytosol] <=> Urea [mitochondrion] | several | - | unknown gene | -
FUMtmB_MitoCore: FUMtmB MitoCore Fumarate transport | Fumarate [mitochondrion] + 1.64 Proton Motive Force [cytosol] => Fumarate [cytosol] + 1.64 Proton Motive Force [mitochondrion] | several | - | unknown gene | -
BHBtmB_MitoCore: BHBtmB MitoCore (R)-3-Hydroxybutanoate mitochondrial transport | (R)-3-Hydroxybutanoate [cytosol] + 0.82 Proton Motive Force [mitochondrion] <=> (R)-3-Hydroxybutanoate [mitochondrion] + 0.82 Proton Motive Force [cytosol] | several | - | unknown gene | -
PPAtmB_MitoCore: PPAtmB MitoCore Propanoate mitochondrial transport | Propanoate [cytosol] + 0.82 Proton Motive Force [mitochondrion] <=> Propanoate [mitochondrion] + 0.82 Proton Motive Force [cytosol] | several | - | unknown gene | -
BUTt2mB_MitoCore: BUTt2mB MitoCore Butyrate mitochondrial transport | Butanoic acid [cytosol] + 0.82 Proton Motive Force [mitochondrion] <=> Butanoic acid [mitochondrion] + 0.82 Proton Motive Force [cytosol] | several | - | unknown gene | -
FORt2mB_MitoCore: FORt2mB MitoCore Formate mitochondrial transport | Formate [mitochondrion] + 0.82 Proton Motive Force [cytosol] <=> Formate [cytosol] + 0.82 Proton Motive Force [mitochondrion] | several | - | unknown gene | -
r0962B_MitoCore: r0962B MitoCore Folate mitochondrial transport | Folate [cytosol] + 0.82 Proton Motive Force [mitochondrion] <=> Folate [mitochondrion] + 0.82 Proton Motive Force [cytosol] | several | - | unknown gene | -
CHLtmB_MitoCore: CHLtmB MitoCore Choline mitochondrial transport | Choline [cytosol] + 0.82 Proton Motive Force [cytosol] <=> Choline [mitochondrion] + 0.82 Proton Motive Force [mitochondrion] | several | - | unknown gene | -